Paracoccus_newNamespaces_cFBA (Riemer1818/cattlelyst_models_2021): Ascorbate and aldarate metabolism
Organism: Paracoccus denitrificans
4 reactions and 5 genes.
The model file names no subsystems; reactions are grouped by the subsystem or pathway that their identifiers have in BiGG, VMH, KEGG or MetaCyc, so a group may be only a fragment of its pathway.

1. galactarate hydro lyase 5 dehydro 4 deoxy D glucarate forming, EC 4.2.1.42
   D-Mucic acid → H2O + 5-Dehydro-4-deoxy-D-glucarate  (cytosol)
   Genes: fig|266.10.peg.4543

2. L-Arabinonate hydro-lyase, EC 4.2.1.25
   L-Arabinonate → H2O + 2-Dehydro-3-deoxy-L-pentonate  (cytosol)
   Genes: fig|266.10.peg.3437

3. 2-Dehydro-3-deoxy-L-arabinonate hydro-lyase, EC 4.2.1.141, 4.2.1.43
   2-Dehydro-3-deoxy-L-pentonate → H2O + 2,5-Dioxopentanoate  (cytosol)
   Genes: fig|266.10.peg.4857 or fig|266.10.peg.3150

4. rxn07493, EC 2.7.7.-, 2.7.7.69
   H+ + Phosphate + GDP-L-galactose ⇌ GDP + L-Galactose 1-phosphate  (cytosol)
   Genes: fig|266.10.peg.2305

Genes: fig|266.10.peg.4543, fig|266.10.peg.3437, fig|266.10.peg.2305, fig|266.10.peg.4857, fig|266.10.peg.3150